One subsystem of MAG4 (Sahak212/metabolic_models), a genome-scale metabolic model of an organism or community that the file does not name: 33 reactions and 31 genes.

- H2O + ATP => Phosphate + H+ + ADP in the cytosol. ATP phosphohydrolase (protein-secreting) (EC 7.6.2.2, 3.6.3.44), encoded by (contig_1_6717_5098 or contig_1_25666_24968 or contig_3_325344_324616 or contig_3_28148_26553 or contig_4_154941_153223 or contig_4_1289864_1288257 or contig_4_693455_695311 or contig_4_1287235_1285427 or contig_4_1197079_1198593 or contig_4_37010_36363 or contig_4_1206522_1205275 or contig_4_962536_961043 or contig_4_983242_982499 or contig_4_977005_977763 or contig_4_683410_682724 or contig_4_1134693_1134064 or contig_4_958527_957358 or contig_6_18977_18273 or contig_6_19749_18991) and (contig_2_135966_138764 or contig_4_1374146_1371345) and (contig_4_1454006_1452510 or contig_4_720770_719421) and contig_4_1451344_1449989 and contig_4_1452428_1451571 and contig_4_270109_270843 and contig_4_153115_151304 and contig_4_1105930_1104656.
- ATP + 2'-Deoxy-5-hydroxymethylcytidine-5'-diphosphate <=> ADP + 2'-Deoxy-5-hydroxymethylcytidine-5'-triphosphate in the cytosol. ATP:2'-deoxy-5-hydroxymethylcytidine-5'-diphosphate phosphotransferase (EC 2.7.4.6), encoded by contig_2_976950_977396.
- ATP + UDP <=> ADP + UTP in the cytosol. ATP:UDP phosphotransferase (EC 2.7.4.6), encoded by contig_2_976950_977396.
- H2O + UTP => Phosphate + H+ + UDP in the cytosol. UTP phosphohydrolase (EC 3.6.1.15), no gene assigned.
- ATP + GDP <=> ADP + GTP in the cytosol. ATP:GDP phosphotransferase (EC 2.7.4.6), encoded by contig_2_976950_977396.
- H2O + GTP => Phosphate + H+ + GDP in the cytosol. GTP phosphohydrolase (vesicle-releasing) (EC 3.6.1.15), no gene assigned.
- H2O + TPP => Phosphate + 2 H+ + Thiamine phosphate in the cytosol. Thiamin diphosphate phosphohydrolase (EC 3.6.1.15), no gene assigned.
- H+ + ATP + dTMP <=> ADP + dTDP in the cytosol. ATP:dTMP phosphotransferase (EC 2.7.4.12, 2.7.4.13, 2.7.4.9), encoded by contig_2_893123_893770.
- ATP + dTDP <=> ADP + TTP in the cytosol. ATP:dTDP phosphotransferase (EC 2.7.4.6), encoded by contig_2_976950_977396.
- H2O + TTP => Phosphate + H+ + dTDP in the cytosol. NUCLEOSIDE-TRIPHOSPHATASE-RXN (EC 3.6.1.15), no gene assigned.
- H+ + ATP + dUMP <=> ADP + dUDP in the cytosol. ATP:dUMP phosphotransferase (EC 2.7.4.12, 2.7.4.13, 2.7.4.9), encoded by contig_2_893123_893770.
- ATP + dUDP <=> ADP + dUTP in the cytosol. ATP:dUDP phosphotransferase (EC 2.7.4.6), encoded by contig_2_976950_977396.
- H2O + dUTP => Phosphate + H+ + dUDP in the cytosol. dUTP nucleotidohydrolase (EC 3.6.1.15), no gene assigned.
- H2O + XTP => Phosphate + H+ + XDP in the cytosol. nucleoside-triphosphatase (XTP) (EC 3.6.1.15), no gene assigned.
- ATP + NDP <=> ADP + NTP in the cytosol. ATP:nucleoside-diphosphate phosphotransferase (EC 2.7.4.6), encoded by contig_2_976950_977396.
- H2O + NTP => Phosphate + H+ + NDP in the cytosol. NTP phosphohydrolase (EC 3.6.1.15), no gene assigned.
- H2O + CTP => Phosphate + H+ + CDP in the cytosol. CTP phosphohydrolase (EC 3.6.1.15), no gene assigned.
- ATP + CDP <=> ADP + CTP in the cytosol. ATP:CDP phosphotransferase (EC 2.7.4.6), encoded by contig_2_976950_977396.
- CDP + trdrd => H2O + dCDP + trdox in the cytosol. 2'-Deoxycytidine diphosphate:oxidized-thioredoxin 2'-oxidoreductase (EC 1.17.4.1), encoded by contig_4_341213_338457.
- ATP + dCDP <=> ADP + dCTP in the cytosol. ATP:dCDP phosphotransferase (EC 2.7.4.6), encoded by contig_2_976950_977396.
- H2O + dCTP => Phosphate + H+ + dCDP in the cytosol. nucleoside triphosphate phosphohydrolase (EC 3.6.1.15), no gene assigned.
- H2O + trdox + 2'-Deoxyribonucleoside diphosphate <=> trdrd + Ribonucleoside diphosphate in the cytosol. 2'-Deoxyribonucleoside diphosphate:oxidized-thioredoxin 2'-oxidoreductase (EC 1.17.4.1), encoded by contig_4_341213_338457.
- ADP + trdrd => H2O + dADP + trdox in the cytosol. 2'-Deoxyadenosine 5'-diphosphate:oxidized-thioredoxin 2'-oxidoreductase (EC 1.17.4.1), encoded by contig_4_341213_338457.
- ATP + dADP <=> ADP + dATP in the cytosol. ATP:dADP phosphotransferase (EC 2.7.4.6), encoded by contig_2_976950_977396.
- H2O + dATP => Phosphate + H+ + dADP in the cytosol. nucleoside triphosphate phosphohydrolase (EC 3.6.1.15), no gene assigned.
- GDP + trdrd => H2O + dGDP + trdox in the cytosol. 2'-Deoxyguanosine 5'-diphosphate:oxidized-thioredoxin 2'-oxidoreductase (EC 1.17.4.1), encoded by contig_4_341213_338457.
- ATP + dGDP <=> ADP + dGTP in the cytosol. ATP:dGDP phosphotransferase (EC 2.7.4.6), encoded by contig_2_976950_977396.
- H2O + dGTP => Phosphate + H+ + dGDP in the cytosol. nucleoside triphosphate phosphohydrolase (EC 3.6.1.15), no gene assigned.
- UDP + trdrd => H2O + dUDP + trdox in the cytosol. 2'-Deoxyuridine 5'-diphosphate:oxidized-thioredoxin 2'-oxidoreductase (EC 1.17.4.1), encoded by contig_4_341213_338457.
- H2O + ITP => Phosphate + H+ + IDP in the cytosol. ITP phosphohydrolase (EC 3.6.1.15), no gene assigned.
- ATP + IDP <=> ADP + ITP in the cytosol. ATP:IDP phosphotransferase (EC 2.7.4.6), encoded by contig_2_976950_977396.
- ATP + dIDP <=> ADP + dITP in the cytosol. ATP:dIDP phosphotransferase (EC 2.7.4.6), encoded by contig_2_976950_977396.
- H2O + dITP => Phosphate + H+ + dIDP in the cytosol. nucleoside-triphosphatase (dITP) (EC 3.6.1.15), no gene assigned.

Subsystem: pyrimidine deoxyribonucleotides de novo biosynthesis IV